Heme synthesis in Salmonella enterica subsp enterica serovar Hadar str 2011K 0112
Subsystem of AGORA2 Salmonella enterica subsp enterica serovar Hadar str 2011K 0112, a genome-scale metabolic model of Salmonella enterica subsp enterica serovar Hadar str 2011K 0112, version 2.01. It holds 9 reactions and 11 genes.

reaction | equation | compartment | EC | gene rule | PMID
Ferrochelatase, Cytosol | Fe2+ + Protoporphyrin => 2 H+ + Protoheme | cytosol | - | B388_RS0104330 | -
Heme O synthase | Farnesyl diphosphate + H2O + Protoheme => Heme O + Diphosphate | cytosol | 2.5.1.- | B388_RS0104085 | -
glutamate-1-semialdehyde aminotransferase | L-Glutamate 1-semialdehyde <=> 5-Amino-4-oxopentanoate | cytosol | 5.4.3.8 | B388_RS0100200 | -
Porphobilinogen Synthase | 2 5-Amino-4-oxopentanoate => 2 H2O + H+ + Porphobilinogen | cytosol | 4.2.1.24 | B388_RS0103735 | -
Hydroxymethylbilane Synthase | H2O + 4 Porphobilinogen => Hydroxymethylbilane + 4 Ammonium | cytosol | 2.5.1.61, 4.3.1.8 | B388_RS0119695 | -
Uroporphyrinogen-Iii Synthase | Hydroxymethylbilane => H2O + Uroporphyrinogen III | cytosol | 4.2.1.75 | (WP_000025491.1 or B388_RS0119700) or (B388_RS0103725 or WP_001272706.1) | -
Uroporphyrinogen Decarboxylase (Uroporphyrinogen Iii) | 4 H+ + Uroporphyrinogen III => 4 CO2 + Coproporphyrinogen III | cytosol | 4.1.1.37 | B388_RS0122275 | -
Coproporphyrinogen Oxidase (O2 Required) | Coproporphyrinogen III + 2 H+ + O2 => 2 CO2 + 2 H2O + Protoporphyrinogen IX | cytosol | 1.3.3.3 | B388_RS0119165 | -
uroporphyrinogen decarboxylase (uroporphyrinogen I) | UroporphyrinogenI + 4 H+ => 4 CO2 + Coproporphyrinogen I | cytosol | 4.1.1.37 | B388_RS0122275 | -